Reactions with no subsystem in an organism or community that the file does not name
Subsystem of iEC55989_1330 (pascalaldo/bigg_models_data), a genome-scale metabolic model of an organism or community that the file does not name. It holds 17 reactions and 22 genes.

1. DsbC:glutathione thiotransferase
   protein disulfide isomerase II (oxidized) + 2 Reduced glutathione -> protein disulfide isomerase II (reduced) + Oxidized glutathione  (periplasm)
   Genes: EC55989_3179

2. DsbD reductase
   fused thiol:disulfide interchange protein (oxidized) + Reduced thioredoxin -> fused thiol:disulfide interchange protein (reduced) + Oxidized thioredoxin  (cytosol)
   Genes: (EC55989_4691 and EC55989_2872) or (EC55989_4691 and EC55989_4252)

3. DsbG:glutathione thiotransferase
   periplasmic disulfide isomerase/thiol-disulphide oxidase (oxidized) + 2 Reduced glutathione -> periplasmic disulfide isomerase/thiol-disulphide oxidase (reduced) + Oxidized glutathione  (periplasm)
   Genes: EC55989_0597

4. glutaredoxin reductase, EC 1.8.4.2
   glutaredoxin (oxidized) + 2 Reduced glutathione -> glutaredoxin (reduced) + Oxidized glutathione  (cytosol)
   Genes: EC55989_1177 or EC55989_4077 or EC55989_1822 or EC55989_0894

5. L-Lactate dehydrogenase (ubiquinone)
   L-Lactate + Ubiquinone-8 -> Pyruvate + Ubiquinol-8  (cytosol)
   Genes: EC55989_4072 or (EC55989_0308 and EC55989_0309 and EC55989_0310)

6. L-Lactate dehydrogenase (menaquinone)
   L-Lactate + Menaquinone 8 -> Menaquinol 8 + Pyruvate  (cytosol)
   Genes: EC55989_4072 or (EC55989_0308 and EC55989_0309 and EC55989_0310)

7. E. coli biomass objective function (iJO1366) - WT - with 53.95 GAM estimate
   0.000223 10-Formyltetrahydrofolate [cytosol] + 0.000223 2-Demethylmenaquinol 8 [cytosol] + 2.5e-05 [2Fe-2S] iron-sulfur cluster [cytosol] + 0.000248 [4Fe-4S] iron-sulfur cluster [cytosol] + 0.000223 5-Methyltetrahydrofolate [cytosol] + 0.000279 Acetyl-CoA [cytosol] + 0.000223 Adenosylcobalamin [cytosol] + 0.499149 L-Alanine [cytosol] + 0.000223 S-Adenosyl-L-methionine [cytosol] + 0.28742 L-Arginine [cytosol] + 0.234232 L-Asparagine [cytosol] + 0.234232 L-Aspartate [cytosol] + 54.12 ATP [cytosol] + 0.000116 bis-molybdopterin guanine dinucleotide [cytosol] + 2e-06 Biotin [cytosol] + 0.004952 Calcium [cytosol] + 0.000223 chorismate [cytosol] + 0.004952 Chloride [cytosol] + 0.002944 cardiolipin (tetrahexadecanoyl, n-C16:0) [periplasm] + 0.00229 cardiolipin (tetrahexadec-9-enoyl, n-C16:1) [periplasm] + 0.00118 cardiolipin (tetraoctadec-11-enoyl, n-C18:1) [periplasm] + 0.000168 CoA [cytosol] + 2.4e-05 Co2+ [cytosol] + 0.008151 core oligosaccharide lipid A [extracellular space] + 0.129799 CTP [cytosol] + 0.000674 Cu2+ [cytosol] + 0.088988 L-Cysteine [cytosol] + 0.024805 dATP [cytosol] + 0.025612 dCTP [cytosol] + 0.025612 dGTP [cytosol] + 0.024805 dTTP [cytosol] + 0.000223 Enterochelin [cytosol] + 0.000223 FAD [cytosol] + 0.006388 Fe2+ [cytosol] + 0.007428 Fe3+ [cytosol] + 0.255712 L-Glutamine [cytosol] + 0.255712 L-Glutamate [cytosol] + 0.595297 Glycine [cytosol] + 0.154187 Glycogen [cytosol] + 0.000223 Reduced glutathione [cytosol] + 0.209121 GTP [cytosol] + 48.7529 H2O [cytosol] + 0.000223 Heme O [cytosol] + 0.092056 L-Histidine [cytosol] + 0.282306 L-Isoleucine [cytosol] + 0.18569 potassium [cytosol] + 0.437778 L-Leucine [cytosol] + 3e-06 lipoate (protein bound) [cytosol] + 0.333448 L-Lysine [cytosol] + 3.1e-05 Malonyl-CoA [cytosol] + 0.149336 L-Methionine [cytosol] + 0.008253 magnesium [cytosol] + 0.000223 5,10-Methylenetetrahydrofolate [cytosol] + 0.000658 Mn2+ [cytosol] + 7e-06 Molybdate [cytosol] + 7e-06 molybdopterin cytosine dinucleotide [cytosol] + 7e-06 molybdopterin guanine dinucleotide [cytosol] + 0.000223 Menaquinol 8 [cytosol] + 0.001345 two linked disacharide tripeptide murein units (uncrosslinked, middle of chain) [periplasm] + 0.000605 two disacharide linked murein units, tripeptide crosslinked tetrapeptide (A2pm->D-ala) (middle of chain) [periplasm] + 0.005381 two linked disacharide tetrapeptide murein units (uncrosslinked, middle of chain) [periplasm] + 0.005448 two disacharide linked murein units, tetrapeptide corsslinked tetrapeptide (A2pm->D-ala) (middle of chain) [periplasm] + 0.000673 three disacharide linked murein units (tetrapeptide crosslinked tetrapeptide (A2pm->D-ala) & tetrapeptide corsslinked tetrapeptide (A2pm->D-ala)) (middle of chain) [periplasm] + 0.001787 NAD+ [cytosol] + 4.5e-05 NADH [cytosol] + 0.000112 NADP+ [cytosol] + 0.000335 NADPH [cytosol] + 0.012379 Ammonium [cytosol] + 0.000307 nickel [cytosol] + 0.012366 phosphatidylethanolamine (dihexadecanoyl, n-C16:0) [cytosol] + 0.031798 phosphatidylethanolamine (dihexadecanoyl, n-C16:0) [periplasm] + 0.009618 phosphatidylethanolamine (dihexadec-9enoyl, n-C16:1) [cytosol] + 0.024732 phosphatidylethanolamine (dihexadec-9enoyl, n-C16:1) [periplasm] + 0.004957 phosphatidylethanolamine (dioctadec-11-enoyl, n-C18:1) [cytosol] + 0.012747 phosphatidylethanolamine (dioctadec-11-enoyl, n-C18:1) [periplasm] + 0.005707 Phosphatidylglycerol (dihexadecanoyl, n-C16:0) [cytosol] + 0.004892 Phosphatidylglycerol (dihexadecanoyl, n-C16:0) [periplasm] + 0.004439 Phosphatidylglycerol (dihexadec-9-enoyl, n-C16:1) [cytosol] + 0.003805 Phosphatidylglycerol (dihexadec-9-enoyl, n-C16:1) [periplasm] + 0.002288 Phosphatidylglycerol (dioctadec-11-enoyl, n-C18:1) [cytosol] + 0.001961 Phosphatidylglycerol (dioctadec-11-enoyl, n-C18:1) [periplasm] + 0.180021 L-Phenylalanine [cytosol] + 0.000223 Protoheme [cytosol] + 0.214798 L-Proline [cytosol] + 0.03327 Putrescine [cytosol] + 0.000223 Pyridoxal 5'-phosphate [cytosol] + 0.000223 Ubiquinol-8 [cytosol] + 0.000223 Riboflavin [cytosol] + 0.209684 L-Serine [cytosol] + 0.000223 Siroheme [cytosol] + 0.004126 Sulfate [cytosol] + 0.006744 Spermidine [cytosol] + 9.8e-05 Succinyl-CoA [cytosol] + 0.000223 5,6,7,8-Tetrahydrofolate [cytosol] + 0.000223 Thiamine diphosphate [cytosol] + 0.246506 L-Threonine [cytosol] + 0.055234 L-Tryptophan [cytosol] + 0.133993 L-Tyrosine [cytosol] + 5.5e-05 Undecaprenyl diphosphate [cytosol] + 0.140101 UTP [cytosol] + 0.411184 L-Valine [cytosol] + 0.000324 Zinc [cytosol] -> 53.95 ADP [cytosol] + 53.95 H+ [cytosol] + 53.9459 Phosphate [cytosol] + 0.749831 Diphosphate [cytosol]

8. superoxide dismutase, EC 1.15.1.1
   2 H+ + 2 Superoxide anion -> Hydrogen peroxide + O2  (periplasm)
   Genes: EC55989_1814 Closed in the default model.

9. urocanate hydratase
   H2O + Urocanate -> 4-Imidazolone-5-propanoate  (cytosol) Closed in the default model.

10. flavodoxin reductase NADPH, EC 1.19.1.1, 1.19.1.
   flavodoxin-oxidized + H+ + NADPH -> flavodoxin-reduced + NADP+  (cytosol)
   Genes: (EC55989_0671 and EC55989_4402) or (EC55989_3181 and EC55989_4402)

11. glutathione peroxidase
   2 Reduced glutathione + Hydrogen peroxide -> Oxidized glutathione + 2 H2O  (cytosol)
   Genes: EC55989_1878

12. Octadecenoyl coa cis trans isomerization
   Octadecenoyl-CoA (n-C18:1CoA) -> trans-Octadec-2-enoyl-CoA  (cytosol)
   Genes: EC55989_4321

13. Valine pyruvate aminotransferase
   3-Methyl-2-oxobutanoate + L-Alanine -> Pyruvate + L-Valine  (cytosol)
   Genes: EC55989_4029

14. E. coli biomass objective function (iJO1366) - core - with 53.95 GAM estimate
   0.000223 10-Formyltetrahydrofolate [cytosol] + 2.6e-05 [2Fe-2S] iron-sulfur cluster [cytosol] + 0.000223 2-Octaprenyl-6-hydroxyphenol [cytosol] + 0.00026 [4Fe-4S] iron-sulfur cluster [cytosol] + 0.513689 L-Alanine [cytosol] + 0.000223 S-Adenosyl-L-methionine [cytosol] + 0.295792 L-Arginine [cytosol] + 0.241055 L-Asparagine [cytosol] + 0.241055 L-Aspartate [cytosol] + 54.1248 ATP [cytosol] + 0.000122 bis-molybdopterin guanine dinucleotide [cytosol] + 2e-06 Biotin [cytosol] + 0.005205 Calcium [cytosol] + 0.005205 Chloride [cytosol] + 0.000576 CoA [cytosol] + 2.5e-05 Co2+ [cytosol] + 0.133508 CTP [cytosol] + 0.000709 Cu2+ [cytosol] + 0.09158 L-Cysteine [cytosol] + 0.026166 dATP [cytosol] + 0.027017 dCTP [cytosol] + 0.027017 dGTP [cytosol] + 0.026166 dTTP [cytosol] + 0.000223 FAD [cytosol] + 0.006715 Fe2+ [cytosol] + 0.007808 Fe3+ [cytosol] + 0.26316 L-Glutamine [cytosol] + 0.26316 L-Glutamate [cytosol] + 0.612638 Glycine [cytosol] + 0.215096 GTP [cytosol] + 48.6015 H2O [cytosol] + 0.094738 L-Histidine [cytosol] + 0.290529 L-Isoleucine [cytosol] + 0.195193 potassium [cytosol] + 0.019456 KDO(2)-lipid IV(A) [extracellular space] + 0.450531 L-Leucine [cytosol] + 0.343161 L-Lysine [cytosol] + 0.153686 L-Methionine [cytosol] + 0.008675 magnesium [cytosol] + 0.000223 5,10-Methylenetetrahydrofolate [cytosol] + 0.000691 Mn2+ [cytosol] + 7e-06 Molybdate [cytosol] + 0.013894 two disacharide linked murein units, pentapeptide crosslinked tetrapeptide (A2pm->D-ala) (middle of chain) [periplasm] + 0.001831 NAD+ [cytosol] + 0.000447 NADP+ [cytosol] + 0.013013 Ammonium [cytosol] + 0.000323 nickel [cytosol] + 0.017868 phosphatidylethanolamine (dihexadecanoyl, n-C16:0) [cytosol] + 0.045946 phosphatidylethanolamine (dihexadecanoyl, n-C16:0) [periplasm] + 0.054154 phosphatidylethanolamine (dihexadec-9enoyl, n-C16:1) [cytosol] + 0.02106 phosphatidylethanolamine (dihexadec-9enoyl, n-C16:1) [periplasm] + 0.185265 L-Phenylalanine [cytosol] + 0.000223 Protoheme [cytosol] + 0.221055 L-Proline [cytosol] + 0.000223 Pyridoxal 5'-phosphate [cytosol] + 0.000223 Riboflavin [cytosol] + 0.215792 L-Serine [cytosol] + 0.000223 Siroheme [cytosol] + 0.004338 Sulfate [cytosol] + 0.000223 5,6,7,8-Tetrahydrofolate [cytosol] + 0.000223 Thiamine diphosphate [cytosol] + 0.253687 L-Threonine [cytosol] + 0.056843 L-Tryptophan [cytosol] + 0.137896 L-Tyrosine [cytosol] + 5.5e-05 Undecaprenyl diphosphate [cytosol] + 0.144104 UTP [cytosol] + 0.423162 L-Valine [cytosol] + 0.000341 Zinc [cytosol] -> 53.95 ADP [cytosol] + 53.95 H+ [cytosol] + 53.9457 Phosphate [cytosol] + 0.773903 Diphosphate [cytosol]

15. tetradecenoyl coa cis trans isomerization
   Tetradecenoyl-CoA (n-C14:1CoA) -> trans-Tetradec-2-enoyl-CoA  (cytosol)
   Genes: EC55989_4321

16. adenylate kinase
   ATP + dAMP <-> ADP + dADP  (cytosol)
   Genes: EC55989_0487

17. beta-fructofuranosidase
   H2O + Sucrose 6-phosphate -> D-Fructose + D-Glucose 6-phosphate  (cytosol)
   Genes: EC55989_2656

Genes: EC55989_3179, EC55989_4691, EC55989_2872, EC55989_4252, EC55989_0597, EC55989_1177, EC55989_4077, EC55989_1822, EC55989_0894, EC55989_4072, EC55989_0308, EC55989_0309, EC55989_0310, EC55989_1814, EC55989_0671, EC55989_4402, EC55989_3181, EC55989_1878, EC55989_4321, EC55989_4029, EC55989_0487, EC55989_2656